pyrimidine deoxyribonucleotides dephosphorylation in an organism or community that the file does not name
Subsystem of PC (cumbof/muODE), a genome-scale metabolic model of an organism or community that the file does not name. It holds 17 reactions and 2 genes.

1. NAD+ phosphohydrolase (rxn00076_c0), EC 3.6.1.23, 3.6.1.9
   H2O + NAD -> 2 H+ + AMP + Nicotinamide ribonucleotide  (cytosol)
   Genes: CP102288_1_1097 or CP102288_1_2596

2. FAD nucleotidohydrolase (rxn00121_c0), EC 3.6.1.23, 3.6.1.9
   H2O + FAD -> 2 H+ + AMP + FMN  (cytosol)
   Genes: CP102288_1_1097 or CP102288_1_2596

3. UDP-glucose glucophosphohydrolase (rxn00212_c0), EC 3.6.1.23, 3.6.1.9
   H2O + UDP-glucose -> 2 H+ + UMP + Glucose-1-phosphate  (cytosol)
   Genes: CP102288_1_1097 or CP102288_1_2596

4. GTP diphosphohydrolase (diphosphate-forming) (rxn00301_c0), EC 3.6.1.23, 3.6.1.9
   H2O + GTP -> 2 H+ + PPi + GMP  (cytosol)
   Genes: CP102288_1_1097 or CP102288_1_2596

5. 3'-phosphoadenylyl-sulfate sulfohydrolase (rxn00359_c0), EC 3.6.1.23, 3.6.1.9
   H2O + 3-phosphoadenylylsulfate -> 2 H+ + Adenosine 3-5-bisphosphate + Sulfate  (cytosol)
   Genes: CP102288_1_1097 or CP102288_1_2596

6. Uridine triphosphate pyrophosphohydrolase (rxn00463_c0), EC 3.6.1.23, 3.6.1.9
   H2O + UTP -> 2 H+ + PPi + UMP  (cytosol)
   Genes: CP102288_1_1097 or CP102288_1_2596

7. Inosine 5'-triphosphate pyrophosphohydrolase (rxn00514_c0), EC 3.6.1.23, 3.6.1.9
   H2O + ITP -> 2 H+ + PPi + IMP  (cytosol)
   Genes: CP102288_1_1097 or CP102288_1_2596

8. dCDP nucleotidohydrolase (rxn01221_c0), EC 3.6.1.9, 3.6.1.12, 3.6.1.65
   H2O + dCDP -> 2 H+ + Phosphate + dCMP  (cytosol)
   Genes: CP102288_1_1097

9. dCTP nucleotidohydrolase (rxn01222_c0), EC 3.6.1.9, 3.6.1.12, 3.6.1.65
   H2O + dCTP -> 2 H+ + PPi + dCMP  (cytosol)
   Genes: CP102288_1_1097

10. 2'-Deoxyguanosine 5'-triphosphate diphosphohydrolase (rxn01351_c0), EC 3.6.1.23, 3.6.1.9
   H2O + dGTP -> 2 H+ + PPi + dGMP  (cytosol)
   Genes: CP102288_1_1097 or CP102288_1_2596

11. dUTP nucleotidohydrolase (rxn01519_c0), EC 3.6.1.23, 3.6.1.9
   H2O + dUTP -> 2 H+ + PPi + dUMP  (cytosol)
   Genes: CP102288_1_1097 or CP102288_1_2596

12. XTP pyrophosphohydrolase (rxn01962_c0), EC 3.6.1.23, 3.6.1.9
   H2O + XTP -> 2 H+ + PPi + XMP  (cytosol)
   Genes: CP102288_1_1097 or CP102288_1_2596

13. Deamino-NAD+ nucleotidohydrolase (rxn02154_c0), EC 3.6.1.23, 3.6.1.9
   H2O + Deamido-NAD -> 2 H+ + AMP + Nicotinate ribonucleotide  (cytosol)
   Genes: CP102288_1_1097 or CP102288_1_2596

14. Dephospho-CoA nucleotidohydrolase (rxn02176_c0), EC 3.6.1.23, 3.6.1.9
   H2O + Dephospho-CoA -> 2 H+ + AMP + Phosphopantetheine  (cytosol)
   Genes: CP102288_1_1097 or CP102288_1_2596

15. 2'-Deoxyinosine-5'-triphosphate pyrophosphohydrolase (rxn02518_c0), EC 3.6.1.23, 3.6.1.9
   H2O + dITP -> 2 H+ + PPi + dIMP  (cytosol)
   Genes: CP102288_1_1097 or CP102288_1_2596

16. Dinucleotide nucleotidohydrolase (rxn05763_c0), EC 3.6.1.23, 3.6.1.9
   H2O + Dinucleotide -> 2 Mononucleotide  (cytosol)
   Genes: CP102288_1_1097 or CP102288_1_2596

17. inosine triphosphate pyrophosphatase (rxn11771_c0), EC 3.6.1.23, 3.6.1.9
   H2O + 6-Thioinosine-5'-triphosphate -> H+ + PPi + 6-Thioinosine 5'-monophosphate  (cytosol)
   Genes: CP102288_1_1097 or CP102288_1_2596